Lactobacillus paracollinoides strain TMW 1.1994 (Tjmoutinho/Lactobacillus): Phenylalanine, tyrosine and tryptophan biosynthesis
Organism: Secundilactobacillus paracollinoides
13 reactions and 18 genes.
The model file names no subsystems; reactions are grouped by the subsystem or pathway that their identifiers have in BiGG, VMH, KEGG or MetaCyc, so a group may be only a fragment of its pathway.

- NADP + Shikimate ⇌ NADPH + H+ + 3-Dehydroshikimate in the cytosol. Shikimate:NADP+ 3-oxidoreductase (EC 1.1.1.25, 1.1.1.282), encoded by 240427_._20_._peg_._3211 or 240427_._20_._peg_._3216.
- H+ + Prephenate → H2O + CO2 + Phenylpyruvate in the cytosol. prephenate hydro-lyase (decarboxylating; phenylpyruvate-forming) (EC 4.2.1.51, 4.2.1.91), encoded by 240427_._20_._peg_._2405.
- 5-O--1-Carboxyvinyl-3-phosphoshikimate → Phosphate + Chorismate in the cytosol. 5-O-(1-Carboxyvinyl)-3-phosphoshikimate phosphate-lyase (chorismate-forming) (EC 4.2.3.5), encoded by 240427_._20_._peg_._2694.
- L-Glutamine + Chorismate → Pyruvate + L-Glutamate + H+ + Anthranilate in the cytosol. Chorismate pyruvate-lyase (amino-accepting) (EC 4.1.3.27), encoded by 240427_._20_._peg_._3208 and 240427_._20_._peg_._3209.
- Anthranilate + PRPP → PPi + H+ + N-5-phosphoribosyl-anthranilate in the cytosol. N-(5-Phospho-D-ribosyl)anthranilate:pyrophosphate phosphoribosyl-transferase (EC 2.4.2.18), encoded by 240427_._20_._peg_._3207.
- N-5-phosphoribosyl-anthranilate ⇌ 1-(2-carboxyphenylamino)-1-deoxyribulose 5-phosphate in the cytosol. N-(5-Phospho-beta-D-ribosyl)anthranilate ketol-isomerase (EC 5.3.1.24), encoded by 240427_._20_._peg_._3205.
- H+ + 1-(2-carboxyphenylamino)-1-deoxyribulose 5-phosphate → H2O + CO2 + Indoleglycerol phosphate in the cytosol. 1-(2-Carboxyphenylamino)-1-deoxy-D-ribulose-5-phosphate carboxy-lyase(cyclizing) (EC 4.1.1.48), encoded by 240427_._20_._peg_._3206.
- Indoleglycerol phosphate ⇌ Glyceraldehyde3-phosphate + indol in the cytosol. (1S,2R)-1-C-(indol-3-yl)glycerol 3-phosphate D-glyceraldehyde-3-phosphate-lyase (EC 4.1.2.8, 4.2.1.20), encoded by (240427_._20_._peg_._3203 and 240427_._20_._peg_._3204) or 240427_._20_._peg_._2155.
- L-Serine + indol → H2O + L-Tryptophan in the cytosol. L-serine hydro-lyase (adding indole; L-tryptophan-forming) (EC 4.2.1.122, 4.2.1.20), encoded by (240427_._20_._peg_._3203 and 240427_._20_._peg_._3204) or 240427_._20_._peg_._2155.
- NH3 + Chorismate → H2O + Pyruvate + H+ + Anthranilate in the cytosol. chorismate pyruvate-lyase (amino-accepting; anthranilate-forming) (EC 4.1.3.27), encoded by 240427_._20_._peg_._3208 and 240427_._20_._peg_._3209.
- H2O + Phosphoenolpyruvate + D-Erythrose4-phosphate → Phosphate + DAHP in the cytosol. Phosphoenolpyruvate:D-erythrose-4-phosphate C-(1-carboxyvinyl)transferase (phosphate hydrolysing, 2-carboxy-2-oxoethyl-forming) (EC 2.5.1.54, 4.1.2.15), encoded by 240427_._20_._peg_._3212 or 240427_._20_._peg_._3222.
- DAHP → Phosphate + 5-Dehydroquinate in the cytosol. 2-Dehydro-3-deoxy-D-arabino-heptonate 7-phosphate phosphate-lyase (cyclyzing) (EC 4.2.3.4), encoded by 240427_._20_._peg_._3213 or 240427_._20_._peg_._3223.
- 5-Dehydroquinate → H2O + 3-Dehydroshikimate in the cytosol. 3-Dehydroquinate hydro-lyase (EC 4.2.1.10), encoded by 240427_._20_._peg_._2645 or 240427_._20_._peg_._3219.

Genes: 240427_._20_._peg_._3203, 240427_._20_._peg_._3204, 240427_._20_._peg_._2155, 240427_._20_._peg_._3213, 240427_._20_._peg_._3223, 240427_._20_._peg_._3208, 240427_._20_._peg_._3209, 240427_._20_._peg_._3211, 240427_._20_._peg_._3216, 240427_._20_._peg_._2405, 240427_._20_._peg_._2694, 240427_._20_._peg_._3205, 240427_._20_._peg_._3207, 240427_._20_._peg_._2645, 240427_._20_._peg_._3219, 240427_._20_._peg_._3212, 240427_._20_._peg_._3222, 240427_._20_._peg_._3206